NdisplodereJUm2807 (maureencarey/paradigm): Transport, extracellular
Organism: an organism or community that the file does not name
38 reactions and 6 genes.
The model file names no subsystems; reactions are grouped by the subsystem or pathway that their identifiers have in BiGG, VMH, KEGG or MetaCyc, so a group may be only a fragment of its pathway.

1. Ergosterol reversible transport
   Ergosterol [extracellular space] -> Ergosterol [cytosol]
   Genes: NEDG_00990-t36_1-p1

2. H2O transport via diffusion
   H2O [extracellular space] -> H2O [cytosol]
   Genes: NEDG_00047-t36_1-p1 (can also be spontaneous)

3. Zymosterol reversible transport
   Zymosterol [extracellular space] -> Zymosterol [cytosol]
   Genes: NEDG_00990-t36_1-p1

4. CAATPS
   ATP [cytosol] + 2 Calcium [cytosol] + H2O [cytosol] -> ADP [cytosol] + 2 Calcium [extracellular space] + H+ [extracellular space] + Phosphate [cytosol]
   Genes: NEDG_01633-t36_1-p1

5. Aminophospholipid translocase (pe1801829Z12Z), extracellular
   ATP [cytosol] + H2O [cytosol] + Phosphatidylethanolamine (18:0/18:2(9Z,12Z)) [cytosol] -> ADP [cytosol] + H+ [cytosol] + Phosphatidylethanolamine (18:0/18:2(9Z,12Z)) [extracellular space] + Phosphate [cytosol]
   Genes: NEDG_00705-t36_1-p1

6. Aminophospholipid translocase (pe18111Z1829Z12Z), extracellular
   ATP [cytosol] + H2O [cytosol] + Phosphatidylethanolamine (18:1(11Z)/18:2(9Z,12Z)) [cytosol] -> ADP [cytosol] + H+ [cytosol] + Phosphatidylethanolamine (18:1(11Z)/18:2(9Z,12Z)) [extracellular space] + Phosphate [cytosol]
   Genes: NEDG_00705-t36_1-p1

7. Aminophospholipid translocase (pe18111Z1835Z9Z12Z), extracellular
   ATP [cytosol] + H2O [cytosol] + Phosphatidylethanolamine (18:1(11Z)/18:3(5Z,9Z,12Z)) [cytosol] -> ADP [cytosol] + H+ [cytosol] + Phosphatidylethanolamine (18:1(11Z)/18:3(5Z,9Z,12Z)) [extracellular space] + Phosphate [cytosol]
   Genes: NEDG_00705-t36_1-p1

8. Aminophospholipid translocase (pe1819Z1819Z), extracellular
   ATP [cytosol] + H2O [cytosol] + Phosphatidylethanolamine (18:1(9Z)/18:1(9Z)) [cytosol] -> ADP [cytosol] + H+ [cytosol] + Phosphatidylethanolamine (18:1(9Z)/18:1(9Z)) [extracellular space] + Phosphate [cytosol]
   Genes: NEDG_00705-t36_1-p1

9. Aminophospholipid translocase (pe1819Z1845Z9Z12Z15Z), extracellular
   ATP [cytosol] + H2O [cytosol] + Phosphatidylethanolamine (18:1(9Z)/18:4(5Z,9Z,12Z,15Z)) [cytosol] -> ADP [cytosol] + H+ [cytosol] + Phosphatidylethanolamine (18:1(9Z)/18:4(5Z,9Z,12Z,15Z)) [extracellular space] + Phosphate [cytosol]
   Genes: NEDG_00705-t36_1-p1

10. Aminophospholipid translocase (pgp18111Z160), extracellular
   ATP [cytosol] + H2O [cytosol] + Phosphatidylglycerophosphate (1-(11Z)-octadecenoyl,2-hexadecanoyl, 18:1(11Z)/16:0) [cytosol] -> ADP [cytosol] + H+ [cytosol] + Phosphatidylglycerophosphate (1-(11Z)-octadecenoyl,2-hexadecanoyl, 18:1(11Z)/16:0) [extracellular space] + Phosphate [cytosol]
   Genes: NEDG_00705-t36_1-p1

11. Fecosterol reversible transport
   Fecosterol [extracellular space] -> Fecosterol [cytosol]
   Genes: NEDG_00990-t36_1-p1

12. Aminophospholipid translocase (pail1819Z160), extracellular
   ATP [cytosol] + H2O [cytosol] + 1-Phosphatidyl-D-myo-inositol (1-(9Z)-octadecenoyl,2-hexadecanoyl, 18:1(9Z)/16:0) [cytosol] -> ADP [cytosol] + H+ [cytosol] + 1-Phosphatidyl-D-myo-inositol (1-(9Z)-octadecenoyl,2-hexadecanoyl, 18:1(9Z)/16:0) [extracellular space] + Phosphate [cytosol]
   Genes: NEDG_00705-t36_1-p1

13. Aminophospholipid translocase (pe1801819Z), extracellular
   ATP [cytosol] + H2O [cytosol] + Phosphatidylethanolamine (18:0/18:1(9Z)) [cytosol] -> ADP [cytosol] + H+ [cytosol] + Phosphatidylethanolamine (18:0/18:1(9Z)) [extracellular space] + Phosphate [cytosol]
   Genes: NEDG_00705-t36_1-p1

14. Aminophospholipid translocase (pe1819Z1829Z12Z), extracellular
   ATP [cytosol] + H2O [cytosol] + Phosphatidylethanolamine (18:1(9Z)/18:2(9Z,12Z)) [cytosol] -> ADP [cytosol] + H+ [cytosol] + Phosphatidylethanolamine (18:1(9Z)/18:2(9Z,12Z)) [extracellular space] + Phosphate [cytosol]
   Genes: NEDG_00705-t36_1-p1

15. Aminophospholipid translocase (pg18111Z160), extracellular
   ATP [cytosol] + H2O [cytosol] + Phosphatidylglycerol (1-(11Z)-octadecenoyl,2-hexadecanoyl, 18:1(11Z)/16:0) [cytosol] -> ADP [cytosol] + H+ [cytosol] + Phosphatidylglycerol (1-(11Z)-octadecenoyl,2-hexadecanoyl, 18:1(11Z)/16:0) [extracellular space] + Phosphate [cytosol]
   Genes: NEDG_00705-t36_1-p1

16. Aminophospholipid translocase (pg1819Z160), extracellular
   ATP [cytosol] + H2O [cytosol] + Phosphatidylglycerol (1-(9Z)-octadecenoyl,2-hexadecanoyl, 18:1(9Z)/16:0) [cytosol] -> ADP [cytosol] + H+ [cytosol] + Phosphatidylglycerol (1-(9Z)-octadecenoyl,2-hexadecanoyl, 18:1(9Z)/16:0) [extracellular space] + Phosphate [cytosol]
   Genes: NEDG_00705-t36_1-p1

17. Aminophospholipid translocase (pgp1819Z160), extracellular
   ATP [cytosol] + H2O [cytosol] + Phosphatidylglycerophosphate (1-(9Z)-octadecenoyl,2-hexadecanoyl, 18:1(9Z)/16:0) [cytosol] -> ADP [cytosol] + H+ [cytosol] + Phosphatidylglycerophosphate (1-(9Z)-octadecenoyl,2-hexadecanoyl, 18:1(9Z)/16:0) [extracellular space] + Phosphate [cytosol]
   Genes: NEDG_00705-t36_1-p1

18. Episterol reversible transport
   Episterol [extracellular space] -> Episterol [cytosol]
   Genes: NEDG_00990-t36_1-p1

19. Sodium proton antiporter  HNA is 11
   H+ [extracellular space] + Sodium [cytosol] -> H+ [cytosol] + Sodium [extracellular space]
   Genes: NEDG_01650-t36_1-p1

20. Phosphate reversible transport via symport
   H+ [extracellular space] + Phosphate [extracellular space] -> H+ [cytosol] + Phosphate [cytosol]
   Genes: NEDG_00219-t36_1-p1

21. Aminophospholipid translocase (pe1801835Z9Z12Z), extracellular
   ATP [cytosol] + H2O [cytosol] + Phosphatidylethanolamine (18:0/18:3(5Z,9Z,12Z)) [cytosol] -> ADP [cytosol] + H+ [cytosol] + Phosphatidylethanolamine (18:0/18:3(5Z,9Z,12Z)) [extracellular space] + Phosphate [cytosol]
   Genes: NEDG_00705-t36_1-p1

22. Aminophospholipid translocase (pe1801845Z9Z12Z15Z), extracellular
   ATP [cytosol] + H2O [cytosol] + Phosphatidylethanolamine (18:0/18:4(5Z,9Z,12Z,15Z)) [cytosol] -> ADP [cytosol] + H+ [cytosol] + Phosphatidylethanolamine (18:0/18:4(5Z,9Z,12Z,15Z)) [extracellular space] + Phosphate [cytosol]
   Genes: NEDG_00705-t36_1-p1

23. Aminophospholipid translocase (pe18111Z1819Z), extracellular
   ATP [cytosol] + H2O [cytosol] + Phosphatidylethanolamine (18:1(11Z)/18:1(9Z)) [cytosol] -> ADP [cytosol] + H+ [cytosol] + Phosphatidylethanolamine (18:1(11Z)/18:1(9Z)) [extracellular space] + Phosphate [cytosol]
   Genes: NEDG_00705-t36_1-p1

24. Aminophospholipid translocase (pe18111Z1845Z9Z12Z15Z), extracellular
   ATP [cytosol] + H2O [cytosol] + Phosphatidylethanolamine (18:1(11Z)/18:4(5Z,9Z,12Z,15Z)) [cytosol] -> ADP [cytosol] + H+ [cytosol] + Phosphatidylethanolamine (18:1(11Z)/18:4(5Z,9Z,12Z,15Z)) [extracellular space] + Phosphate [cytosol]
   Genes: NEDG_00705-t36_1-p1

25. Aminophospholipid translocase (pe1829Z12Z1835Z9Z12Z), extracellular
   ATP [cytosol] + H2O [cytosol] + Phosphatidylethanolamine (18:2(9Z,12Z)/18:3(5Z,9Z,12Z)) [cytosol] -> ADP [cytosol] + H+ [cytosol] + Phosphatidylethanolamine (18:2(9Z,12Z)/18:3(5Z,9Z,12Z)) [extracellular space] + Phosphate [cytosol]
   Genes: NEDG_00705-t36_1-p1

26. ATPase  cytosolic, EC 3.6.4.11, 3.6.3.27, 3.6.4.2, 3.6.3.15, 3.6.4.4, 3.6.3.12, 3.6.3.20, 3.6.4.9, 3.6.3.25, 3.6.3.28, 3.6.3.22, 3.6.3.5, 3.6.3.37, 3.6.3.50, 3.6.3.51, 3.6.3.6, 3.6.3.7, 3.6.4.12, 3.6.3.46, 3.6.4.3, 3.6.4.6, 3.6.3.1, 3.6.3.9, 3.6.3.19, 3.6.3.39, 3.6.3.54, 3.6.4.10, 3.6.1.3, 3.6.4.8, 3.6.3.38, 3.6.3.26, 3.6.3.3, 3.6.3.2, 3.6.3.23, 3.6.3.21, 3.6.3.29, 3.6.3.42, 3.6.3.17, 3.6.3.40, 3.6.3.32, 3.6.3.43, 3.6.3.47, 3.6.3.30, 3.6.3.31, 3.6.3.44, 3.6.3.4, 3.6.1.8, 3.6.3.48, 3.6.3.53, 3.6.4.1, 3.6.3.8, 3.6.4.5, 3.6.3.18, 3.6.3.24, 3.6.1.5, 3.6.3.36, 3.6.3.14, 3.6.3.34, 3.6.3.41, 3.6.3.35, 3.6.4.7, 3.6.3.33, 3.6.3.52, 3.6.4.13, 3.6.3.10, 3.6.3.11, 3.6.3.16, 3.6.1.15, 3.6.3.49
   ATP [cytosol] + H2O [cytosol] -> ADP [cytosol] + H+ [extracellular space] + Phosphate [cytosol]
   Genes: NEDG_00705-t36_1-p1

27. Lanosterol reversible transport
   Lanosterol [extracellular space] -> Lanosterol [cytosol]
   Genes: NEDG_00990-t36_1-p1

28. Aminophospholipid translocase (pail18111Z160), extracellular
   ATP [cytosol] + H2O [cytosol] + 1-Phosphatidyl-D-myo-inositol (1-(11Z)-octadecenoyl,2-hexadecanoyl, 18:1(11Z)/16:0) [cytosol] -> ADP [cytosol] + H+ [cytosol] + 1-Phosphatidyl-D-myo-inositol (1-(11Z)-octadecenoyl,2-hexadecanoyl, 18:1(11Z)/16:0) [extracellular space] + Phosphate [cytosol]
   Genes: NEDG_00705-t36_1-p1

29. Aminophospholipid translocase (pe1819Z1835Z9Z12Z), extracellular
   ATP [cytosol] + H2O [cytosol] + Phosphatidylethanolamine (18:1(9Z)/18:3(5Z,9Z,12Z)) [cytosol] -> ADP [cytosol] + H+ [cytosol] + Phosphatidylethanolamine (18:1(9Z)/18:3(5Z,9Z,12Z)) [extracellular space] + Phosphate [cytosol]
   Genes: NEDG_00705-t36_1-p1

30. H+/K+ gastric/non-gastric P-ATPase and ABC ATPase, EC 3.6.3.10, 3.6.3.12
   ATP [cytosol] + H2O [cytosol] + Potassium [extracellular space] -> ADP [cytosol] + H+ [extracellular space] + Potassium [cytosol] + Phosphate [cytosol]

31. Uptake of Hexadecanoate by the enterocytes, EC 6.2.1.3
   ATP [cytosol] + CoA [cytosol] + Hexadecanoate (n-C16:0) [extracellular space] -> AMP [cytosol] + Palmitoyl-CoA (n-C16:0CoA) [cytosol] + Diphosphate [cytosol]

32. L-glutamate secretion via secretory vesicle (ATP driven), EC 3.6.3.21
   ATP [cytosol] + L-Glutamate [cytosol] + H2O [cytosol] -> ADP [cytosol] + L-Glutamate [extracellular space] + H+ [cytosol] + Phosphate [cytosol]

33. Uptake of uptake of Hexadecanoate by the enterocytes by the enterocytes
   ATP [cytosol] + CoA [cytosol] + Tetradecanoate (n-C14:0) [extracellular space] -> AMP [cytosol] + Diphosphate [cytosol] + Tetradecanoyl-CoA (n-C14:0CoA) [cytosol]

34. L-asparate transport via proton symport (3 H)
   L-Aspartate [extracellular space] + 3 H+ [extracellular space] -> L-Aspartate [cytosol] + 3 H+ [cytosol]

35. Active transport
   ATP [cytosol] + H2O [cytosol] + Sulfate [cytosol] -> ADP [cytosol] + H+ [cytosol] + Phosphate [cytosol] + Sulfate [extracellular space]

36. Ferrous iron uptake (GTP-dependent), plasma membrane
   Fe2+ [extracellular space] + GTP [cytosol] + H2O [cytosol] -> Fe2+ [cytosol] + GDP [cytosol] + H+ [cytosol] + Phosphate [cytosol]

37. Aspartate transport via proton symport (2 H)
   L-Aspartate [extracellular space] + 2 H+ [extracellular space] -> L-Aspartate [cytosol] + 2 H+ [cytosol]

38. Ca ATPase
   ATP [cytosol] + Calcium [cytosol] + H2O [cytosol] -> ADP [cytosol] + Calcium [extracellular space] + H+ [extracellular space] + Phosphate [cytosol]

Genes: NEDG_00990-t36_1-p1, NEDG_00047-t36_1-p1, NEDG_01633-t36_1-p1, NEDG_00705-t36_1-p1, NEDG_01650-t36_1-p1, NEDG_00219-t36_1-p1